# Mycolic acid biosynthesis - Sphingobium sp. CAP-1
KEGG pathway spca00074
Organism: Sphingobium sp. CAP-1 (Prokaryotes > Bacteria > Alphaproteobacteria > Sphingobium)
The steps and any description are KEGG's general ones. This genome's genes are matched to them by orthology.
Only part of this genome's gene assignments is listed here.
Class: Metabolism > Lipid metabolism

Mycolic acids are alpha-alkyl, beta-hydroxy long-chain fatty acids, which are essential components of the cell walls of mycobacteria and related bacteria such as Nocardia and Rhodococcus. The structures of mycolic acids are composed of a meromycolic chain and an alpha-branch. Functional groups and carbon chain lengths vary depending on the genus, species and strain levels of bacteria. Corynebacteria also synthesize mycolic acids, called corynomycolic acids, which are shorter and less modified than mycobacterial mycolic acids. In mycobacteria, the biosynthetic pathway starts with de novo synthesis and elongation of fatty acids by FAS I and FAS II, respectively. FAS II products undergo further elongation, desaturation and modification to produce meromycolic acids, while carboxylation of very-long-chain acyl-CoA further elongated by FAS I yields carboxyacyl-CoA (alpha-branch). Mycolic beta-ketoester formed by condensation of the activated meromycolic chain and the carboxylated acyl chain, upon reduction, leads to the mature mycolate, TMM (trehalose monomycolate). Mycolyltransferase (Ag85) then catalyzes the transfer of a mycolate from TMM to the cell wall arabinogalactan and to other TMMs to form mAGP and TDM (trehalose dimycolate), respectively.

## Reactions
* Malonyl-CoA + Acyl-carrier protein => Malonyl-[acyl-carrier protein]. Malonyl-CoA + Acyl-carrier protein <=> CoA + Malonyl-[acyl-carrier protein] (R01626, EC 2.3.1.39). Catalysed by [acyl-carrier-protein] S-malonyltransferase: fabD (GL174_06185).
